iNaus (maureencarey/paradigm): Fatty acid elongation
Organism: an organism or community that the file does not name
7 reactions.
The model file names no subsystems; reactions are grouped by the subsystem or pathway that their identifiers have in BiGG, VMH, KEGG or MetaCyc, so a group may be only a fragment of its pathway.

1. Fatty acyl CoA synthase  n C80CoA   lumped reaction (FAS80COA_L), EC 2.3.1.86
   Acetyl-CoA + 9 H+ + 3 Malonyl CoA + 6 Nicotinamide adenine dinucleotide phosphate - reduced -> 3 CO2 + 3 Coenzyme A + 3 H2O + 6 Nicotinamide adenine dinucleotide phosphate + Octanoyl-CoA (n-C8:0CoA)  (cytoplasm)

2. Fatty acyl CoA synthase  n C100CoA (FAS100COA), EC 2.3.1.86
   3 H+ + Malonyl CoA + 2 Nicotinamide adenine dinucleotide phosphate - reduced + Octanoyl-CoA (n-C8:0CoA) -> CO2 + Coenzyme A + Decanoyl-CoA (n-C10:0CoA) + H2O + 2 Nicotinamide adenine dinucleotide phosphate  (cytoplasm)

3. Fatty acyl CoA synthase  n C120CoA (FAS120COA), EC 2.3.1.86
   Decanoyl-CoA (n-C10:0CoA) + 3 H+ + Malonyl CoA + 2 Nicotinamide adenine dinucleotide phosphate - reduced -> CO2 + Coenzyme A + Dodecanoyl-CoA (n-C12:0CoA) + H2O + 2 Nicotinamide adenine dinucleotide phosphate  (cytoplasm)

4. Fatty acyl CoA synthase  n C140CoA (FAS140COA), EC 2.3.1.86
   Dodecanoyl-CoA (n-C12:0CoA) + 3 H+ + Malonyl CoA + 2 Nicotinamide adenine dinucleotide phosphate - reduced -> CO2 + Coenzyme A + H2O + 2 Nicotinamide adenine dinucleotide phosphate + Tetradecanoyl-CoA (n-C14:0CoA)  (cytoplasm)

5. Fatty acyl CoA synthase  n C160CoA (FAS160COA), EC 2.3.1.86
   3 H+ + Malonyl CoA + 2 Nicotinamide adenine dinucleotide phosphate - reduced + Tetradecanoyl-CoA (n-C14:0CoA) -> CO2 + Coenzyme A + H2O + 2 Nicotinamide adenine dinucleotide phosphate + Palmitoyl-CoA (n-C16:0CoA)  (cytoplasm)

6. Fatty acyl CoA synthase  n C180CoA (FAS180COA), EC 2.3.1.86
   3 H+ + Malonyl CoA + 2 Nicotinamide adenine dinucleotide phosphate - reduced + Palmitoyl-CoA (n-C16:0CoA) -> CO2 + Coenzyme A + H2O + 2 Nicotinamide adenine dinucleotide phosphate + Stearoyl-CoA (n-C18:0CoA)  (cytoplasm)

7. Fatty-acid biosynthesis (n-C18:0ACP) (FAS180ACP)
   3 H+ + Malonyl CoA + 2 Nicotinamide adenine dinucleotide phosphate - reduced + Palmitoyl-ACP (n-C16:0ACP) -> CO2 + Coenzyme A + H2O + 2 Nicotinamide adenine dinucleotide phosphate + Octadecanoyl-ACP (n-C18:0ACP)  (cytoplasm)